Caprolactam degradation in Corynebacterium pseudotuberculosis P54B96
Subsystem of Path2Models BMID000000141004, a genome-scale metabolic model of Corynebacterium pseudotuberculosis P54B96. It holds 1 reaction and 1 gene.
The model assigns no subsystems; reactions are grouped by the KEGG pathway of their KEGG reaction, so a group may be only a fragment of its pathway. Arrows are two-way because the pipeline did not curate directions.

1. (3S)-3-hydroxyacyl-CoA hydro-lyase (MNXR60329_i), EC 4.2.1.17
   H2O + 2,3-didehydroadipoyl-CoA ⇌ 3-hydroxyadipyl-CoA  (intracellular)
   Genes: CpP54B96_0622